Organism: Homo sapiens
Category: Metabolic

## Summary
A triglyceride (TG, triacylglycerol, TAG, or triacylglyceride) is an ester derived from glycerol and three fatty acids. Triglycerides are the main constituents of body fat in humans and other animals, as well as vegetable fat. They are also present in the blood to enable the bidirectional transference of adipose fat and blood glucose from the liver, and are a major component of human skin oils. (Wikipedia) De novo biosynthesis of triglycerides is also known as the phosphatidic acid pathway, and it is mainly associated with the liver and adipose tissue. All membrane-localized enzymes are coloured dark green in the image. First, dihydroxyacetone phosphate (or glycerone phosphate) from glycolysis is used by the cytosolic enzyme glycerol-3-phosphate dehydrogenase [NAD(+)] to synthesize sn-glycerol 3-phosphate. Second, the mitochondrial outer membrane enzyme glycerol-3-phosphate acyltransferase esterifies an acyl-group to the sn-1 position of sn-glycerol 3-phosphate to form 1-acyl-sn-glycerol 3-phosphate (lysophosphatidic acid or LPA). The next three steps are localized to the endoplasmic reticulum membrane. The enzyme 1-acyl-sn-glycerol-3-phosphate acyltransferase converts LPA into phosphatidic acid (1,2-diacyl-sn-glycerol 3-phosphate) by esterifying an acyl-group to the sn-2 position of the glycerol backbone. Next, magnesium-dependent phosphatidate phosphatase catalyzes the conversion of phosphatidic acid into diacylglycerol. Last, the enzyme diacylglycerol O-acyltransferase synthesizes triacylglycerol from diacylglycerol and a fatty acyl-CoA.

## Steps
1. NADH + Dihydroxyacetone phosphate + Hydrogen Ion => NAD + Glycerol 3-phosphate; enzyme: Glycerol-3-phosphate dehydrogenase [NAD(+)], cytoplasmic (GPD1)
2. Palmitoleyl-CoA + Glycerol 3-phosphate => Coenzyme A + LPA(16:1(9Z)/0:0); enzyme: Glycerol-3-phosphate acyltransferase 1, mitochondrial (GPAM)
3. Stearoyl-CoA + LPA(16:1(9Z)/0:0) => Coenzyme A + PA(16:1(9Z)/18:0); enzyme: 1-acyl-sn-glycerol-3-phosphate acyltransferase alpha (AGPAT1)
4. PA(16:1(9Z)/18:0) + Water => Phosphate + DG(16:1(9Z)/18:0/0:0); enzyme: Phosphatidate phosphatase LPIN1 (LPIN1)
5. Nervonoyl-CoA + DG(16:1(9Z)/18:0/0:0) => Coenzyme A + TG(16:1(9Z)/18:0/24:1(15Z)); enzyme: Diacylglycerol O-acyltransferase 1 (DGAT1)

## Linked pathways
Glycolysis via Dihydroxyacetone phosphate

## Proteins
Glycerol-3-phosphate acyltransferase 1, mitochondrial (GPAM, Q9HCL2); Glycerol-3-phosphate dehydrogenase [NAD(+)], cytoplasmic (GPD1, P21695); 1-acyl-sn-glycerol-3-phosphate acyltransferase alpha (AGPAT1, Q99943); Diacylglycerol O-acyltransferase 1 (DGAT1, O75907); Phosphatidate phosphatase LPIN1 (LPIN1, Q14693)

## Metabolites
Coenzyme A; DG(16:1(9Z)/18:0/0:0); Dihydroxyacetone phosphate; Glycerol 3-phosphate; Hydrogen Ion; LPA(16:1(9Z)/0:0); NAD; NADH; Nervonoyl-CoA; PA(16:1(9Z)/18:0); Palmitoleyl-CoA; Phosphate; Stearoyl-CoA; TG(16:1(9Z)/18:0/24:1(15Z)); Water

## References
PMID 18238778, PMID 21873652, PMID 16214399, PMID 8944226, PMID 24549054, PMID 7772607, PMID 14702039, PMID 17974005

Pathway: De Novo Triacylglycerol Biosynthesis TG(16:1(9Z)/18:0/24:1(15Z)) (SMP0021234, PW022109)